One subsystem of AGORA2 Klebsiella pneumoniae subsp pneumoniae KPNIH21, a genome-scale metabolic model of Klebsiella pneumoniae subsp pneumoniae KPNIH21, version 2.01: 75 reactions and 73 genes.
Reactions are grouped by the subsystem they have in other AGORA2 strains.

- 2,3-cyclic UMP(1-) + H2O => 3-UMP(2-) + H+ in the cytoplasm. 2,3-Cyclic UMP 3-nucleotidohydrolase (EC 3.1.4.16), encoded by WP_002886704.1 or KPNIH21_RS16955.
- 2,3-Cyclic CMP + H2O => 3-cmp + H+ in the cytoplasm. 2,3-Cyclic CMP 3-nucleotidohydrolase (EC 3.1.4.16), encoded by WP_002886704.1 or KPNIH21_RS16955.
- 2,3-Cyclic AMP + H2O => 3-AMP(2-) + H+ in the cytoplasm. 2,3-Cyclic AMP 3-nucleotidohydrolase (EC 3.1.4.16), encoded by KPNIH21_RS16955 or WP_002886704.1.
- 2,3-Cyclic GMP + H2O => 3-GMP + H+ in the cytoplasm. 2,3-Cyclic GMP 3-nucleotidohydrolase (EC 3.1.4.16), encoded by WP_002886704.1 or KPNIH21_RS16955.
- AMP + ATP <=> 2 ADP in the cytoplasm. Adenylate Kinase (EC 2.7.4.3), encoded by WP_004151218.1 or WP_002892184.1 or KPNIH21_RS23300.
- AMP + triphosphate(5-) <=> ADP + Diphosphate in the cytoplasm. adenylate kinase (Inorganic triphosphate) (EC 2.7.4.3), encoded by WP_004151218.1 or KPNIH21_RS23300 or WP_002892184.1.
- ATP => 3,5-cyclic AMP(1-) + Diphosphate in the cytoplasm. Adenylate Cyclase (EC 4.6.1.1), encoded by KPNIH21_RS06215 or WP_002883383.1 or KPNIH21_RS07975 or KPNIH21_RS07975 or KPNIH21_RS06215 or WP_002883383.1.
- 3,5-cyclic AMP(1-) + H2O => AMP + H+ in the cytoplasm. 3, 5-Cyclic-Nucleotide Phosphodiesterase (EC 3.1.4.17, 3.1.4.53), encoded by KPNIH21_RS07070 or KPNIH21_RS06280.
- ADPribose + H2O => AMP + 2 H+ + alpha-D-Ribose 5-phosphate in the cytoplasm. ADPribose Diphosphatase (EC 3.6.1.13), encoded by WP_002922970.1 or KPNIH21_RS06270.
- AMP + H2O => Adenine + alpha-D-Ribose 5-phosphate in the cytoplasm. AMP nucleosidase (EC 3.2.2.4), encoded by WP_004148975.1 or KPNIH21_RS09055.
- Adenine + H2O + H+ => Hypoxanthine + Ammonium in the cytoplasm. adenine deaminase (EC 3.5.4.2), encoded by WP_002912741.1 or KPNIH21_RS25630.
- Adenosine + phosphate <=> Adenine + alpha-D-Ribose 1-phosphate in the cytoplasm. Purine-Nucleoside Phosphorylase (Adenosine) (EC 2.4.2.1), encoded by KPNIH21_RS17660 or WP_002887789.1.
- phosphate + xanthosine <=> alpha-D-Ribose 1-phosphate + Xanthine in the cytoplasm. Purine-Nucleoside Phosphorylase (Xanthosine) (EC 2.4.2.-, 2.4.2.1), encoded by KPNIH21_RS17660 or WP_002887789.1.
- P(1),P(4)-bis(5-adenosyl) tetraphosphate(4-) + H2O => 2 ADP + 2 H+ in the cytoplasm. Ap4A hydrolase (EC 3.6.1.41), encoded by KPNIH21_RS17970.
- H2O + adenosine 3,5-bismonophosphate(4-) => AMP + phosphate in the cytoplasm. 3, 5-Bisphosphate Nucleotidase (EC 3.1.3.7, 3.1.3.97), encoded by KPNIH21_RS16960.
- 3,5-Cyclic nucleotide + H2O <=> Nucleoside 5-phosphate in the cytoplasm. 3,5-Cyclic-nucleotide 5-nucleotidohydrolase, encoded by KPNIH21_RS06280 or KPNIH21_RS07070.
- ATP + Cytidine => ADP + CMP + H+ in the cytoplasm. ATPcytidine 5-Phosphotransferase (EC 2.7.1.213, 2.7.1.48), encoded by KPNIH21_RS25455 or WP_002912442.1 or WP_004151082.1 or KPNIH21_RS02635.
- Cytidine + GTP => CMP + GDP + H+ in the cytoplasm. cytidine kinase (GTP) (EC 2.7.1.213, 2.7.1.48), encoded by KPNIH21_RS25455 or WP_002912442.1 or WP_004151082.1 or KPNIH21_RS02635.
- ATP + CMP <=> ADP + CDP in the cytoplasm. Cytidylate Kinase (CMP) (EC 2.7.4.14, 2.7.4.25), encoded by KPNIH21_RS05715 or WP_002898160.1.
- ATP + CDP <=> ADP + CTP in the cytoplasm. Nucleoside-Diphosphate Kinase (ATP:CDP) (EC 2.7.4.6), encoded by KPNIH21_RS10515 or WP_004144312.1.
- CTP + H2O + H+ => Ammonium + UTP in the cytoplasm. dCTP deaminase (EC 3.5.4.13), encoded by WP_004151145.1 or KPNIH21_RS25450.
- ATP + Ammonium + UTP => ADP + CTP + 2 H+ + phosphate in the cytoplasm. CTP Synthase (NH3) (EC 6.3.4.2), encoded by KPNIH21_RS21125 or KPNIH21_RS09415 or WP_004144895.1 or KPNIH21_RS14880.
- CTP + Reduced thioredoxin => dCTP + H2O + Oxidized thioredoxin in the cytoplasm. ribonucleoside-triphosphate reductase (CTP) (EC 1.17.4.2), encoded by KPNIH21_RS17140.
- dCTP + H2O + H+ => dUTP + Ammonium in the cytoplasm. dCTP deaminase (EC 3.5.4.13), encoded by KPNIH21_RS25450 or WP_004151145.1.
- ATP + dUDP <=> ADP + dUTP in the cytoplasm. Nucleoside-Diphosphate Kinase (ATP:dUDP) (EC 2.7.4.6), encoded by KPNIH21_RS10515 or WP_004144312.1.
- ATP + dCDP <=> ADP + dCTP in the cytoplasm. Nucleoside-Diphosphate Kinase (ATP:dCDP) (EC 2.7.4.6), encoded by KPNIH21_RS10515 or WP_004144312.1.
- Cytidine + UTP => CMP + H+ + UDP in the cytoplasm. UTPcytidine 5-phosphotransferase (EC 2.7.1.48), encoded by KPNIH21_RS25455 or WP_002912442.1 or WP_004151082.1 or KPNIH21_RS02635.
- ATP + UDP <=> ADP + UTP in the cytoplasm. Nucleoside-Diphosphate Kinase (ATP:UDP) (EC 2.7.4.6), encoded by KPNIH21_RS10515 or WP_004144312.1.
- Reduced thioredoxin + UTP => dUTP + H2O + Oxidized thioredoxin in the cytoplasm. ribonucleoside-triphosphate reductase (UTP) (EC 1.17.4.2), encoded by KPNIH21_RS17140.
- CDP + Reduced thioredoxin => dCDP + H2O + Oxidized thioredoxin in the cytoplasm. Ribonucleoside-Diphosphate Reductase (CDP) (EC 1.17.4.1), encoded by KPNIH21_RS26070 or (KPNIH21_RS20820 and KPNIH21_RS20810 and KPNIH21_RS20815) or KPNIH21_RS26065.
- ATP + dCMP <=> ADP + dCDP in the cytoplasm. Cytidylate Kinase (dCMP) (EC 2.7.4.13, 2.7.4.14, 2.7.4.25), encoded by KPNIH21_RS05715 or WP_002898160.1.
- ATP + dGMP <=> ADP + dGDP in the cytoplasm. Deoxyguanylate Kinase (dGMP:ATP) (EC 2.7.4.12, 2.7.4.13, 2.7.4.8), encoded by WP_002922664.1 or KPNIH21_RS16535 or KPNIH21_RS03275 or KPNIH21_RS03275 or KPNIH21_RS16535 or WP_002922664.1.
- ATP + dGDP <=> ADP + dGTP in the cytoplasm. Nucleoside-Diphosphate Kinase (ATP:dGDP) (EC 2.7.4.6), encoded by KPNIH21_RS10515 or WP_004144312.1.
- ATP + Deoxyuridine => ADP + dUMP + H+ in the cytoplasm. Deoxyuridine Kinase (ATP:Deoxyuridine) (EC 2.7.1.145, 2.7.1.21), encoded by KPNIH21_RS15915 or WP_002910100.1 or WP_002915158.1.
- dUMP + 5,10-Methylenetetrahydrofolate => 7,8-Dihydrofolate + dTMP in the cytoplasm. Thymidylate Synthase (EC 2.1.1.45), encoded by WP_002915933.1 or KPNIH21_RS13705.
- ATP + dTMP => ADP + dTDP in the cytoplasm. DTMP Kinase (EC 2.7.4.12, 2.7.4.13, 2.7.4.9), encoded by KPNIH21_RS21470 or WP_002900674.1.
- ATP + dTDP <=> ADP + dTTP in the cytoplasm. Nucleoside-Diphosphate Kinase (ATP:dTDP) (EC 2.7.4.6), encoded by KPNIH21_RS10515 or WP_004144312.1.
- ATP + dUMP <=> ADP + dUDP in the cytoplasm. ATP:dUMP Phosphotransferase (EC 3.2.1.18), encoded by KPNIH21_RS03275 or KPNIH21_RS16535 or WP_002922664.1.
- Deoxyuridine + phosphate <=> 2-Deoxy-D-ribose 1-phosphate + uracil in the cytoplasm. Deoxyuridine Phosphorylase (EC 2.4.2.1, 2.4.2.2, 2.4.2.3, 2.4.2.4), encoded by KPNIH21_RS17660 or WP_002887789.1.
- Guanosine 3-diphosphate 5-triphosphate + H2O => H+ + phosphate + Guanosine 3,5-bis(diphosphate) in the cytoplasm. guanosine-5-triphosphate,3-diphosphate diphosphatase (EC 3.6.1.40), encoded by KPNIH21_RS07845 or WP_002883220.1.
- H2O + Guanosine 3,5-bis(diphosphate) => GDP + Diphosphate in the cytoplasm. guanosine-3,5-bis(diphosphate) 3-diphosphatase (EC 3.1.7.2), encoded by KPNIH21_RS09405 or KPNIH21_RS03285.
- H2O + Inosine => Hypoxanthine + D-ribose in the cytoplasm. Inosine hydrolase (EC 3.2.2.8), encoded by KPNIH21_RS17860 or KPNIH21_RS24950.
- ATP + GDP <=> ADP + GTP in the cytoplasm. Nucleoside-Diphosphate Kinase (ATP:GDP) (EC 2.7.4.6), encoded by KPNIH21_RS10515 or WP_004144312.1.
- ATP + dIDP <=> ADP + dITP(4-) in the cytoplasm. Nucleoside-Diphosphate Kinase (ATP:DIDP) (EC 2.7.4.6), encoded by WP_004144312.1.
- ATP + Nucleoside phosphate <=> ADP + Nucleoside diphosphate in the cytoplasm. ATP:nucleoside-phosphate phosphotransferase, encoded by KPNIH21_RS03275 or KPNIH21_RS16535 or WP_002922664.1.
- dAMP(2-) + H2O => 2-deoxyadenosine + phosphate in the cytoplasm. 5-Nucleotidase (dAMP) (EC 3.1.3.5, 3.1.3.89), encoded by KPNIH21_RS23270 or KPNIH21_RS04355.
- 2-deoxyadenosine + H2O + H+ => Deoxyinosine + Ammonium in the cytoplasm. Deoxyadenosine Deaminase (EC 3.5.4.4), encoded by KPNIH21_RS24705 or WP_004151209.1.
- AMP + H2O => Adenosine + phosphate in the cytoplasm. 5-Nucleotidase (AMP) (EC 3.1.3.5), encoded by KPNIH21_RS04355 or KPNIH21_RS23270.
- Adenosine + ATP => ADP + AMP + H+ in the cytoplasm. Adenosine Kinase (EC 2.7.1.20, 2.7.1.74), encoded by WP_002888649.1 or KPNIH21_RS09785.
- dGMP + H2O => Deoxyguanosine + phosphate in the cytoplasm. 5-Nucleotidase (dGMP) (EC 3.1.3.5, 3.1.3.89), encoded by KPNIH21_RS04355 or KPNIH21_RS23270.
- 3,5-cyclic GMP(1-) + H2O => GMP + H+ in the cytoplasm. 3, 5-Cyclic-Nucleotide Phosphodiesterase (EC 3.1.4.17, 3.1.4.35), encoded by KPNIH21_RS06280 or KPNIH21_RS07070.
- ATP + GMP <=> ADP + GDP in the cytoplasm. Guanylate Kinase (GMP:ATP) (EC 2.7.4.8), encoded by WP_002922664.1 or KPNIH21_RS03275 or KPNIH21_RS16535 or KPNIH21_RS16535 or KPNIH21_RS03275 or WP_002922664.1.
- dATP + GMP <=> dADP + GDP in the cytoplasm. guanylate kinase (GMPdATP) (EC 2.7.4.8), encoded by KPNIH21_RS16535 or KPNIH21_RS03275 or WP_002922664.1.
- ATP + dADP <=> ADP + dATP in the cytoplasm. Nucleoside-Diphosphate Kinase (ATP:dADP) (EC 2.7.4.6), encoded by KPNIH21_RS10515 or WP_004144312.1.
- ATP + dAMP(2-) <=> ADP + dADP in the cytoplasm. ATP:AMP Phosphotransferase Ec:2.7.4.11, encoded by WP_004151218.1 or KPNIH21_RS23300 or WP_002892184.1.
- GMP + 2 H+ + NADPH => IMP + NADP+ + Ammonium in the cytoplasm. GMP Reductase (EC 1.7.1.7), encoded by KPNIH21_RS09780.
- L-aspartate + GTP + IMP => N6-(1,2-Dicarboxyethyl)-AMP + GDP + 2 H+ + phosphate in the cytoplasm. Adenylosuccinate Synthase (EC 6.3.4.4), encoded by KPNIH21_RS16805 or WP_002885665.1.
- H2O + IMP + NAD+ => H+ + NADH + Xanthosine 5-phosphate in the cytoplasm. IMP Dehydrogenase (EC 1.1.1.205), encoded by KPNIH21_RS10460 or WP_004151980.1.
- H2O + Xanthosine 5-phosphate => phosphate + xanthosine in the cytoplasm. 5-Nucleotidase (XMP) (EC 3.1.3.5), encoded by KPNIH21_RS23270 or KPNIH21_RS04355.
- H2O + xanthosine => D-ribose + Xanthine in the cytoplasm. Xanthosine hydrolase (EC 3.2.2.8), encoded by KPNIH21_RS17860 or KPNIH21_RS24950.
- Guanosine + H2O + H+ <=> Ammonium + xanthosine in the cytoplasm. Guanosine Aminohydrolase (EC 3.5.4.15), encoded by KPNIH21_RS02045.
- GMP + H2O => Guanosine + phosphate in the cytoplasm. 5-Nucleotidase (GMP) (EC 3.1.3.5), encoded by KPNIH21_RS23270 or KPNIH21_RS04355.
- Guanosine + H2O => Guanine + D-ribose in the cytoplasm. Guanosine ribohydrolase (EC 3.2.2.1), encoded by KPNIH21_RS24950 or KPNIH21_RS17860.
- ATP + Guanosine => ADP + GMP + H+ in the cytoplasm. guanosine kinase (EC 2.7.1.73), encoded by KPNIH21_RS23290.
- ADP + Reduced thioredoxin => dADP + H2O + Oxidized thioredoxin in the cytoplasm. Ribonucleoside-Diphosphate Reductase (ADP) (EC 1.17.4.1), encoded by KPNIH21_RS26070 or (KPNIH21_RS20820 and KPNIH21_RS20810 and KPNIH21_RS20815) or KPNIH21_RS26065.
- GDP + Reduced thioredoxin => dGDP + H2O + Oxidized thioredoxin in the cytoplasm. Ribonucleoside-Diphosphate Reductase (GDP) (EC 1.17.4.1), encoded by KPNIH21_RS26070 or (KPNIH21_RS20820 and KPNIH21_RS20815 and KPNIH21_RS20810) or KPNIH21_RS26065.
- Reduced thioredoxin + UDP => dUDP + H2O + Oxidized thioredoxin in the cytoplasm. Ribonucleoside-Diphosphate Reductase (UDP) (EC 1.17.4.1), encoded by KPNIH21_RS26070 or (KPNIH21_RS20820 and KPNIH21_RS20810 and KPNIH21_RS20815) or KPNIH21_RS26065.
- ATP + Reduced thioredoxin => dATP + H2O + Oxidized thioredoxin in the cytoplasm. ribonucleoside-triphosphate reductase (ATP) (EC 1.17.4.2), encoded by KPNIH21_RS17140.
- GTP + Reduced thioredoxin => dGTP + H2O + Oxidized thioredoxin in the cytoplasm. ribonucleoside-triphosphate reductase (GTP) (EC 1.17.4.2), encoded by KPNIH21_RS17140.
- ATP + H+ + sulfate => 5-adenylyl sulfate(2-) + Diphosphate in the cytoplasm. Sulfate Adenylyltransferase (EC 2.7.7.4), encoded by KPNIH21_RS09465 or WP_002915160.1 or KPNIH21_RS09470.
- 5-adenylyl sulfate(2-) + ATP => ADP + H+ + Phosphoadenosine phosphosulfate in the cytoplasm. Adenylyl-Sulfate Kinase (EC 2.7.1.25), encoded by KPNIH21_RS09475.
- ATP + Thymidine => ADP + dTMP + H+ in the cytoplasm. Thymidine Kinase (ATP:Thymidine) (EC 2.7.1.145, 2.7.1.21), encoded by WP_002910100.1 or KPNIH21_RS15915 or WP_002915158.1.
- ATP + UMP <=> ADP + UDP in the cytoplasm. UMP Kinase (EC 2.7.4.14, 2.7.4.22, 2.7.4.4), encoded by WP_004151218.1 or KPNIH21_RS23300 or WP_002892184.1 or KPNIH21_RS16535 or KPNIH21_RS03275 or WP_002922664.1.
- Cytidine + ITP(3-) => CMP + H+ + IDP(3-) in the cytoplasm. ITPcytidine 5-phosphotransferase (EC 2.7.4.14), encoded by KPNIH21_RS05715 or WP_002898160.1 or KPNIH21_RS02635 or WP_004151082.1.
- ATP + IDP(3-) <=> ADP + ITP(3-) in the cytoplasm. Nucleoside-Diphosphate Kinase (ATP:IDP) (EC 2.7.4.6), encoded by KPNIH21_RS10515 or WP_004144312.1.

Subsystem: Nucleotide interconversion